# Metabolic pathways - Amycolatopsis albispora (part 1 of 9)
KEGG pathway aab01100
Organism: Amycolatopsis albispora (Prokaryotes > Bacteria > Actinomycetota > Amycolatopsis)
Genes are placed on KEGG's reference pathway by orthology. The organism may not use every step.
Class: Pathway map

## beta-Oxidation (module M00087, complete in this genome)
(1) Palmitoyl-CoA <=> trans-Hexadec-2-enoyl-CoA. Palmitoyl-CoA + FAD <=> trans-Hexadec-2-enoyl-CoA + FADH2 (R01279, EC 1.3.3.6, 1.3.8.7, 1.3.8.8). Catalysed by acyl-CoA oxidase: A4R43_23645; acyl-CoA dehydrogenase: A4R43_05215, A4R43_05340, A4R43_08265, A4R43_22870, A4R43_24360, A4R43_25420, A4R43_27970, A4R43_29800, A4R43_35310; long-chain-acyl-CoA dehydrogenase: A4R43_01625, A4R43_16245, A4R43_30210.
(2) trans-Hexadec-2-enoyl-CoA <=> (S)-3-Hydroxyhexadecanoyl-CoA. (S)-3-Hydroxyhexadecanoyl-CoA <=> trans-Hexadec-2-enoyl-CoA + H2O (R04738, EC 4.2.1.17). Catalysed by enoyl-CoA hydratase: A4R43_20420, A4R43_33245; 3-hydroxyacyl-CoA dehydrogenase / enoyl-CoA hydratase / 3-hydroxybutyryl-CoA epimerase: A4R43_22850.
(3) (S)-3-Hydroxyhexadecanoyl-CoA <=> 3-Oxopalmitoyl-CoA. (S)-3-Hydroxyhexadecanoyl-CoA + NAD+ <=> 3-Oxopalmitoyl-CoA + NADH + H+ (R04737, EC 1.1.1.35). Catalysed by 3-hydroxyacyl-CoA dehydrogenase / enoyl-CoA hydratase / 3-hydroxybutyryl-CoA epimerase: A4R43_22850.
(4) 3-Oxopalmitoyl-CoA <=> Tetradecanoyl-CoA + Acetyl-CoA. Tetradecanoyl-CoA + Acetyl-CoA <=> CoA + 3-Oxopalmitoyl-CoA (R03991, EC 2.3.1.16). Catalysed by acetyl-CoA acyltransferase: A4R43_15930, A4R43_15980, A4R43_13890, A4R43_19620.
(5) Tetradecanoyl-CoA <=> trans-Tetradec-2-enoyl-CoA. Tetradecanoyl-CoA + FAD <=> trans-Tetradec-2-enoyl-CoA + FADH2 (R03990, EC 1.3.3.6, 1.3.8.7, 1.3.8.8). Catalysed by acyl-CoA oxidase: A4R43_23645; acyl-CoA dehydrogenase: A4R43_05215, A4R43_05340, A4R43_08265, A4R43_22870, A4R43_24360, A4R43_25420, A4R43_27970, A4R43_29800, A4R43_35310; long-chain-acyl-CoA dehydrogenase: A4R43_01625, A4R43_16245, A4R43_30210.
(6) trans-Tetradec-2-enoyl-CoA <=> (S)-3-Hydroxytetradecanoyl-CoA. (S)-3-Hydroxytetradecanoyl-CoA <=> trans-Tetradec-2-enoyl-CoA + H2O (R04740, EC 4.2.1.17). Catalysed by enoyl-CoA hydratase: A4R43_20420, A4R43_33245; 3-hydroxyacyl-CoA dehydrogenase / enoyl-CoA hydratase / 3-hydroxybutyryl-CoA epimerase: A4R43_22850.
(7) (S)-3-Hydroxytetradecanoyl-CoA <=> 3-Oxotetradecanoyl-CoA. (S)-3-Hydroxytetradecanoyl-CoA + NAD+ <=> 3-Oxotetradecanoyl-CoA + NADH (R04739, EC 1.1.1.35). Catalysed by 3-hydroxyacyl-CoA dehydrogenase / enoyl-CoA hydratase / 3-hydroxybutyryl-CoA epimerase: A4R43_22850.
(8) 3-Oxotetradecanoyl-CoA <=> Lauroyl-CoA + Acetyl-CoA. Lauroyl-CoA + Acetyl-CoA <=> CoA + 3-Oxotetradecanoyl-CoA (R03858, EC 2.3.1.16). Catalysed by acetyl-CoA acyltransferase: A4R43_15930, A4R43_15980, A4R43_13890, A4R43_19620.
(9) Lauroyl-CoA <=> 2-trans-Dodecenoyl-CoA. Lauroyl-CoA + FAD <=> 2-trans-Dodecenoyl-CoA + FADH2 (R03857, EC 1.3.3.6, 1.3.8.7, 1.3.8.8). Catalysed by acyl-CoA oxidase: A4R43_23645; acyl-CoA dehydrogenase: A4R43_05215, A4R43_05340, A4R43_08265, A4R43_22870, A4R43_24360, A4R43_25420, A4R43_27970, A4R43_29800, A4R43_35310; long-chain-acyl-CoA dehydrogenase: A4R43_01625, A4R43_16245, A4R43_30210.
(10) 2-trans-Dodecenoyl-CoA <=> (S)-3-Hydroxydodecanoyl-CoA. (S)-3-Hydroxydodecanoyl-CoA <=> 2-trans-Dodecenoyl-CoA + H2O (R04170, EC 4.2.1.17). Catalysed by enoyl-CoA hydratase: A4R43_20420, A4R43_33245; 3-hydroxyacyl-CoA dehydrogenase / enoyl-CoA hydratase / 3-hydroxybutyryl-CoA epimerase: A4R43_22850.
(11) (S)-3-Hydroxydodecanoyl-CoA <=> 3-Oxododecanoyl-CoA. (S)-3-Hydroxydodecanoyl-CoA + NAD+ <=> 3-Oxododecanoyl-CoA + NADH + H+ (R04741, EC 1.1.1.35). Catalysed by 3-hydroxyacyl-CoA dehydrogenase / enoyl-CoA hydratase / 3-hydroxybutyryl-CoA epimerase: A4R43_22850.
(12) 3-Oxododecanoyl-CoA <=> Decanoyl-CoA + Acetyl-CoA. Decanoyl-CoA + Acetyl-CoA <=> CoA + 3-Oxododecanoyl-CoA (R04742, EC 2.3.1.16). Catalysed by acetyl-CoA acyltransferase: A4R43_15930, A4R43_15980, A4R43_13890, A4R43_19620.
(13) Decanoyl-CoA <=> trans-Dec-2-enoyl-CoA. Decanoyl-CoA + FAD <=> trans-Dec-2-enoyl-CoA + FADH2 (R04754, EC 1.3.3.6, 1.3.8.7, 1.3.8.8). Catalysed by acyl-CoA oxidase: A4R43_23645; acyl-CoA dehydrogenase: A4R43_05215, A4R43_05340, A4R43_08265, A4R43_22870, A4R43_24360, A4R43_25420, A4R43_27970, A4R43_29800, A4R43_35310; long-chain-acyl-CoA dehydrogenase: A4R43_01625, A4R43_16245, A4R43_30210.
(14) trans-Dec-2-enoyl-CoA <=> (S)-Hydroxydecanoyl-CoA. (S)-Hydroxydecanoyl-CoA <=> trans-Dec-2-enoyl-CoA + H2O (R04744, EC 4.2.1.17). Catalysed by enoyl-CoA hydratase: A4R43_20420, A4R43_33245; 3-hydroxyacyl-CoA dehydrogenase / enoyl-CoA hydratase / 3-hydroxybutyryl-CoA epimerase: A4R43_22850.
(15) (S)-Hydroxydecanoyl-CoA <=> 3-Oxodecanoyl-CoA. Reaction R04743. No gene is listed for this step.
(16) 3-Oxodecanoyl-CoA <=> Octanoyl-CoA + Acetyl-CoA. Octanoyl-CoA + Acetyl-CoA <=> CoA + 3-Oxodecanoyl-CoA (R03778, EC 2.3.1.16). Catalysed by acetyl-CoA acyltransferase: A4R43_15930, A4R43_15980, A4R43_13890, A4R43_19620.
(17) Octanoyl-CoA <=> trans-Oct-2-enoyl-CoA. Octanoyl-CoA + FAD <=> trans-Oct-2-enoyl-CoA + FADH2 (R03777, EC 1.3.3.6, 1.3.8.7, 1.3.8.8). Catalysed by acyl-CoA oxidase: A4R43_23645; acyl-CoA dehydrogenase: A4R43_05215, A4R43_05340, A4R43_08265, A4R43_22870, A4R43_24360, A4R43_25420, A4R43_27970, A4R43_29800, A4R43_35310; long-chain-acyl-CoA dehydrogenase: A4R43_01625, A4R43_16245, A4R43_30210.
(18) trans-Oct-2-enoyl-CoA <=> (S)-3-Hydroxyoctanoyl-CoA. (S)-3-Hydroxyoctanoyl-CoA <=> trans-Oct-2-enoyl-CoA + H2O (R04746, EC 4.2.1.17). Catalysed by enoyl-CoA hydratase: A4R43_20420, A4R43_33245; 3-hydroxyacyl-CoA dehydrogenase / enoyl-CoA hydratase / 3-hydroxybutyryl-CoA epimerase: A4R43_22850.
(19) (S)-3-Hydroxyoctanoyl-CoA <=> 3-Oxooctanoyl-CoA. (S)-3-Hydroxyoctanoyl-CoA + NAD+ <=> 3-Oxooctanoyl-CoA + NADH + H+ (R04745, EC 1.1.1.35). Catalysed by 3-hydroxyacyl-CoA dehydrogenase / enoyl-CoA hydratase / 3-hydroxybutyryl-CoA epimerase: A4R43_22850.
(20) 3-Oxooctanoyl-CoA <=> Hexanoyl-CoA + Acetyl-CoA. Hexanoyl-CoA + Acetyl-CoA <=> CoA + 3-Oxooctanoyl-CoA (R04747, EC 2.3.1.16). Catalysed by acetyl-CoA acyltransferase: A4R43_15930, A4R43_15980, A4R43_13890, A4R43_19620.
(21) Hexanoyl-CoA <=> trans-Hex-2-enoyl-CoA. Hexanoyl-CoA + FAD <=> trans-Hex-2-enoyl-CoA + FADH2 (R04751, EC 1.3.3.6, 1.3.8.7, 1.3.8.8). Catalysed by acyl-CoA oxidase: A4R43_23645; acyl-CoA dehydrogenase: A4R43_05215, A4R43_05340, A4R43_08265, A4R43_22870, A4R43_24360, A4R43_25420, A4R43_27970, A4R43_29800, A4R43_35310; long-chain-acyl-CoA dehydrogenase: A4R43_01625, A4R43_16245, A4R43_30210.
(22) trans-Hex-2-enoyl-CoA <=> (S)-Hydroxyhexanoyl-CoA. (S)-Hydroxyhexanoyl-CoA <=> trans-Hex-2-enoyl-CoA + H2O (R04749, EC 4.2.1.17). Catalysed by enoyl-CoA hydratase: A4R43_20420, A4R43_33245; 3-hydroxyacyl-CoA dehydrogenase / enoyl-CoA hydratase / 3-hydroxybutyryl-CoA epimerase: A4R43_22850.
(23) (S)-Hydroxyhexanoyl-CoA <=> 3-Oxohexanoyl-CoA. (S)-Hydroxyhexanoyl-CoA + NAD+ <=> 3-Oxohexanoyl-CoA + NADH + H+ (R04748, EC 1.1.1.35). Catalysed by 3-hydroxyacyl-CoA dehydrogenase / enoyl-CoA hydratase / 3-hydroxybutyryl-CoA epimerase: A4R43_22850.
(24) 3-Oxohexanoyl-CoA <=> Butanoyl-CoA + Acetyl-CoA. Acetyl-CoA + Butanoyl-CoA <=> CoA + 3-Oxohexanoyl-CoA (R01177, EC 2.3.1.16, 2.3.1.9). Catalysed by acetyl-CoA C-acetyltransferase: A4R43_07105, A4R43_15915, A4R43_15930, A4R43_15980, A4R43_20555, A4R43_22855, A4R43_23745, A4R43_31085; acetyl-CoA acyltransferase: A4R43_15930, A4R43_15980, A4R43_13890, A4R43_19620.
(25) Butanoyl-CoA <=> Crotonoyl-CoA. Butanoyl-CoA + FAD <=> FADH2 + Crotonoyl-CoA (R01175, EC 1.3.3.6, 1.3.8.7). Catalysed by acyl-CoA oxidase: A4R43_23645; acyl-CoA dehydrogenase: A4R43_05215, A4R43_05340, A4R43_08265, A4R43_22870, A4R43_24360, A4R43_25420, A4R43_27970, A4R43_29800, A4R43_35310.
(26) Crotonoyl-CoA <=> (S)-3-Hydroxybutanoyl-CoA. (S)-3-Hydroxybutanoyl-CoA <=> Crotonoyl-CoA + H2O (R03026, EC 4.2.1.17). Catalysed by enoyl-CoA hydratase: A4R43_20420, A4R43_33245; 3-hydroxyacyl-CoA dehydrogenase / enoyl-CoA hydratase / 3-hydroxybutyryl-CoA epimerase: A4R43_22850.
(27) (S)-3-Hydroxybutanoyl-CoA <=> Acetoacetyl-CoA. (S)-3-Hydroxybutanoyl-CoA + NAD+ <=> Acetoacetyl-CoA + NADH + H+ (R01975, EC 1.1.1.35). Catalysed by 3-hydroxyacyl-CoA dehydrogenase / enoyl-CoA hydratase / 3-hydroxybutyryl-CoA epimerase: A4R43_22850.
(28) Acetoacetyl-CoA <=> Acetyl-CoA. 2 Acetyl-CoA <=> CoA + Acetoacetyl-CoA (R00238, EC 2.3.1.16, 2.3.1.9). Catalysed by acetyl-CoA C-acetyltransferase: A4R43_07105, A4R43_15915, A4R43_15930, A4R43_15980, A4R43_20555, A4R43_22855, A4R43_23745, A4R43_31085; acetyl-CoA acyltransferase: A4R43_15930, A4R43_15980, A4R43_13890, A4R43_19620.

## Citrate cycle (TCA cycle, Krebs cycle) (module M00009, complete in this genome)
(1) Acetyl-CoA + Oxaloacetate <=> Citrate. Citrate + CoA <=> Acetyl-CoA + H2O + Oxaloacetate (R00351, EC 2.3.3.1). Catalysed by citrate synthase: A4R43_25535, A4R43_25635.
(2) Citrate <=> Isocitrate. Citrate <=> cis-Aconitate + H2O (R01325, EC 4.2.1.3). Catalysed by aconitate hydratase A / 2-methylisocitrate dehydratase: A4R43_02065, A4R43_03280, acnA (A4R43_11120). Then: Isocitrate <=> cis-Aconitate + H2O (R01900, EC 4.2.1.3). Catalysed by aconitate hydratase A / 2-methylisocitrate dehydratase: A4R43_02065, A4R43_03280, acnA. Alternatively: Citrate <=> Isocitrate (R01324, EC 4.2.1.3). Catalysed by aconitate hydratase A / 2-methylisocitrate dehydratase: A4R43_02065, A4R43_03280, acnA.
(3) Isocitrate <=> 2-Oxoglutarate. Isocitrate + NADP+ <=> Oxalosuccinate + NADPH + H+ (R01899, EC 1.1.1.42). Catalysed by isocitrate dehydrogenase: A4R43_24785, A4R43_34595. Then: Oxalosuccinate <=> 2-Oxoglutarate + CO2 (R00268, EC 1.1.1.42). Catalysed by isocitrate dehydrogenase: A4R43_24785, A4R43_34595. Alternatively: Isocitrate + NADP+ <=> 2-Oxoglutarate + CO2 + NADPH + H+ (R00267, EC 1.1.1.42). Catalysed by isocitrate dehydrogenase: A4R43_24785, A4R43_34595.
(4) 2-Oxoglutarate + Enzyme N6-(lipoyl)lysine => [Dihydrolipoyllysine-residue succinyltransferase] S-succinyldihydrolipoyllysine. 2-Oxoglutarate + Thiamin diphosphate <=> 3-Carboxy-1-hydroxypropyl-ThPP + CO2 (R00621, EC 1.2.4.2). Catalysed by multifunctional 2-oxoglutarate metabolism enzyme: kgd (A4R43_23050). Then: 3-Carboxy-1-hydroxypropyl-ThPP + Enzyme N6-(lipoyl)lysine <=> [Dihydrolipoyllysine-residue succinyltransferase] S-succinyldihydrolipoyllysine + Thiamin diphosphate (R03316, EC 1.2.4.2). Catalysed by multifunctional 2-oxoglutarate metabolism enzyme: kgd. Alternatively: 2-Oxoglutarate + Enzyme N6-(lipoyl)lysine <=> [Dihydrolipoyllysine-residue succinyltransferase] S-succinyldihydrolipoyllysine + CO2 (R01700, EC 1.2.4.2). Catalysed by multifunctional 2-oxoglutarate metabolism enzyme: kgd.
(5) [Dihydrolipoyllysine-residue succinyltransferase] S-succinyldihydrolipoyllysine => Succinyl-CoA + Enzyme N6-(dihydrolipoyl)lysine. Succinyl-CoA + Enzyme N6-(dihydrolipoyl)lysine <=> CoA + [Dihydrolipoyllysine-residue succinyltransferase] S-succinyldihydrolipoyllysine (R02570, EC 2.3.1.61). Catalysed by multifunctional 2-oxoglutarate metabolism enzyme: kgd.
(6) Enzyme N6-(dihydrolipoyl)lysine <=> Enzyme N6-(lipoyl)lysine. Enzyme N6-(dihydrolipoyl)lysine + NAD+ <=> Enzyme N6-(lipoyl)lysine + NADH + H+ (R07618, EC 1.8.1.4). Catalysed by dihydrolipoyl dehydrogenase: A4R43_17820, A4R43_18940.
  Alternative to steps 4-5: 2-Oxoglutarate <=> Succinyl-CoA. 2 Reduced ferredoxin + Succinyl-CoA + CO2 + 2 H+ <=> 2 Oxidized ferredoxin + 2-Oxoglutarate + CoA (R01197, EC 1.2.7.11, 1.2.7.3). Catalysed by 2-oxoglutarate/2-oxoacid ferredoxin oxidoreductase subunit alpha: A4R43_33240; 2-oxoglutarate/2-oxoacid ferredoxin oxidoreductase subunit beta: A4R43_33235.
(7) Succinyl-CoA <=> Succinate. ATP + Succinate + CoA <=> ADP + Orthophosphate + Succinyl-CoA (R00405, EC 6.2.1.5). Catalysed by succinyl-CoA synthetase alpha subunit: A4R43_05765, A4R43_34470; succinyl-CoA synthetase beta subunit: A4R43_05760, A4R43_34465.
(8) Succinate <=> Fumarate. Quinone + Succinate <=> Hydroquinone + Fumarate (R02164, EC 1.3.5.1). Catalysed by succinate dehydrogenase flavoprotein subunit: sdhA (A4R43_06100), sdhA (A4R43_16930), A4R43_34735; succinate dehydrogenase iron-sulfur subunit: A4R43_06095, A4R43_16925, A4R43_34730; succinate dehydrogenase cytochrome b subunit: A4R43_06105, A4R43_34745; succinate dehydrogenase membrane anchor subunit: A4R43_34740.
(9) Fumarate <=> (S)-Malate. (S)-Malate <=> Fumarate + H2O (R01082, EC 4.2.1.2). Catalysed by fumarate hydratase, class I: A4R43_15850; fumarate hydratase, class II: aspA (A4R43_23525).
(10) (S)-Malate <=> Oxaloacetate. (S)-Malate + NAD+ <=> Oxaloacetate + NADH + H+ (R00342, EC 1.1.1.37). Catalysed by malate dehydrogenase: A4R43_09020.

## Tetrahydrofolate biosynthesis, GTP => THF (module M00126, complete in this genome)
(1) GTP <=> Formamidopyrimidine nucleoside triphosphate. GTP + H2O <=> Formamidopyrimidine nucleoside triphosphate (R00428, EC 3.5.4.16). Catalysed by GTP cyclohydrolase IA: A4R43_03915, A4R43_26815, A4R43_29510.
(2) Formamidopyrimidine nucleoside triphosphate <=> 2,5-Diaminopyrimidine nucleoside triphosphate. Formamidopyrimidine nucleoside triphosphate + H2O <=> 2,5-Diaminopyrimidine nucleoside triphosphate + Formate (R05046, EC 3.5.4.16). Catalysed by GTP cyclohydrolase IA: A4R43_03915, A4R43_26815, A4R43_29510.
(3) 2,5-Diaminopyrimidine nucleoside triphosphate <=> 2,5-Diamino-6-(5'-triphosphoryl-3',4'-trihydroxy-2'-oxopentyl)-amino-4-oxopyrimidine (R05048, EC 3.5.4.16). Catalysed by GTP cyclohydrolase IA: A4R43_03915, A4R43_26815, A4R43_29510.
(4) 2,5-Diamino-6-(5'-triphosphoryl-3',4'-trihydroxy-2'-oxopentyl)-amino-4-oxopyrimidine <=> 7,8-Dihydroneopterin 3'-triphosphate. 7,8-Dihydroneopterin 3'-triphosphate + H2O <=> 2,5-Diamino-6-(5'-triphosphoryl-3',4'-trihydroxy-2'-oxopentyl)-amino-4-oxopyrimidine (R04639, EC 3.5.4.16). Catalysed by GTP cyclohydrolase IA: A4R43_03915, A4R43_26815, A4R43_29510.
(5) 7,8-Dihydroneopterin 3'-triphosphate <=> Dihydroneopterin phosphate. Reaction R04638. No gene is listed for this step.
(6) Dihydroneopterin phosphate <=> 7,8-Dihydroneopterin. Reaction R04621. No gene is listed for this step.
  Alternative to steps 5-6: 7,8-Dihydroneopterin 3'-triphosphate <=> 7,8-Dihydroneopterin. 7,8-Dihydroneopterin 3'-triphosphate + 3 H2O <=> 7,8-Dihydroneopterin + 3 Orthophosphate (R04620, EC 3.1.3.1). Catalysed by alkaline phosphatase D: A4R43_03835, A4R43_27455, A4R43_34285, A4R43_37805, A4R43_39200.
(7) 7,8-Dihydroneopterin <=> 6-(Hydroxymethyl)-7,8-dihydropterin. 7,8-Dihydroneopterin <=> Glycolaldehyde + 6-(Hydroxymethyl)-7,8-dihydropterin (R03504, EC 4.1.2.25). Catalysed by 7,8-dihydroneopterin aldolase/epimerase/oxygenase: A4R43_26805.
(8) 6-(Hydroxymethyl)-7,8-dihydropterin <=> 6-Hydroxymethyl-7,8-dihydropterin diphosphate. ATP + 6-(Hydroxymethyl)-7,8-dihydropterin <=> AMP + 6-Hydroxymethyl-7,8-dihydropterin diphosphate (R03503, EC 2.7.6.3). Catalysed by 2-amino-4-hydroxy-6-hydroxymethyldihydropteridine diphosphokinase: A4R43_26800.
(9) From the product of step 7: 6-(Hydroxymethyl)-7,8-dihydropterin <=> Dihydropteroate. 6-(Hydroxymethyl)-7,8-dihydropterin + 4-Aminobenzoate <=> Dihydropteroate + H2O (R03066, EC 2.5.1.15). Catalysed by dihydropteroate synthase: A4R43_26810, A4R43_41605.
(10) From the product of step 8: 6-Hydroxymethyl-7,8-dihydropterin diphosphate <=> Dihydropteroate. 6-Hydroxymethyl-7,8-dihydropterin diphosphate + 4-Aminobenzoate <=> Diphosphate + Dihydropteroate (R03067, EC 2.5.1.15). Catalysed by dihydropteroate synthase: A4R43_26810, A4R43_41605.
(11) Dihydropteroate <=> Dihydrofolate. ATP + Dihydropteroate + L-Glutamate <=> ADP + Orthophosphate + Dihydrofolate (R02237, EC 6.3.2.12, 6.3.2.17). Catalysed by dihydrofolate synthase / folylpolyglutamate synthase: A4R43_24740, A4R43_39185.
(12) Dihydrofolate <=> Tetrahydrofolate. Tetrahydrofolate + NAD+ <=> Dihydrofolate + NADH + H+ (R00936, EC 1.5.1.3). Catalysed by dihydrofolate reductase: A4R43_12930. Alternatively: Tetrahydrofolate + NADP+ <=> Dihydrofolate + NADPH + H+ (R00939, EC 1.5.1.3). Catalysed by dihydrofolate reductase: A4R43_12930.

## Pentose phosphate pathway (Pentose phosphate cycle) (module M00004, complete in this genome)
(1) beta-D-Glucose 6-phosphate <=> D-Glucono-1,5-lactone 6-phosphate. beta-D-Glucose 6-phosphate + NADP+ <=> D-Glucono-1,5-lactone 6-phosphate + NADPH + H+ (R02736, EC 1.1.1.363, 1.1.1.49). Catalysed by glucose-6-phosphate 1-dehydrogenase: A4R43_04955, A4R43_19300. Alternatively: beta-D-Glucose 6-phosphate + NAD+ <=> D-Glucono-1,5-lactone 6-phosphate + NADH + H+ (R10907, EC 1.1.1.363). Catalysed by glucose-6-phosphate 1-dehydrogenase: A4R43_04955, A4R43_19300.
(2) D-Glucono-1,5-lactone 6-phosphate <=> 6-Phospho-D-gluconate. D-Glucono-1,5-lactone 6-phosphate + H2O <=> 6-Phospho-D-gluconate (R02035, EC 3.1.1.31). Catalysed by 6-phosphogluconolactonase: A4R43_04945; 6-phosphogluconolactonase: A4R43_14420.
(3) 6-Phospho-D-gluconate <=> D-Ribulose 5-phosphate. 6-Phospho-D-gluconate + NADP+ <=> D-Ribulose 5-phosphate + CO2 + NADPH + H+ (R01528, EC 1.1.1.44). Catalysed by 6-phosphogluconate dehydrogenase: A4R43_27515, A4R43_30420. Alternatively: 6-Phospho-D-gluconate + NAD+ <=> D-Ribulose 5-phosphate + CO2 + NADH + H+ (R10221, EC 1.1.1.343). Catalysed by 6-phosphogluconate dehydrogenase: A4R43_27515, A4R43_30420.
(4) D-Ribulose 5-phosphate <=> D-Xylulose 5-phosphate (R01529, EC 5.1.3.1). Catalysed by ribulose-phosphate 3-epimerase: A4R43_04810.
(5) From the product of step 3: D-Ribulose 5-phosphate <=> D-Ribose 5-phosphate. D-Ribose 5-phosphate <=> D-Ribulose 5-phosphate (R01056, EC 5.3.1.6). Catalysed by ribose 5-phosphate isomerase B: A4R43_00440, A4R43_36895, A4R43_38910.
(6) D-Ribose 5-phosphate + D-Xylulose 5-phosphate <=> Sedoheptulose 7-phosphate + D-Glyceraldehyde 3-phosphate. Sedoheptulose 7-phosphate + D-Glyceraldehyde 3-phosphate <=> D-Ribose 5-phosphate + D-Xylulose 5-phosphate (R01641, EC 2.2.1.1). Catalysed by transketolase: A4R43_04970, A4R43_17415, A4R43_19800, A4R43_19805.
(7) Sedoheptulose 7-phosphate + D-Glyceraldehyde 3-phosphate <=> D-Erythrose 4-phosphate + D-Fructose 6-phosphate (R08575, EC 2.2.1.2). Catalysed by transaldolase: A4R43_04965.
(8) D-Erythrose 4-phosphate + D-Xylulose 5-phosphate <=> D-Fructose 6-phosphate + D-Glyceraldehyde 3-phosphate. D-Fructose 6-phosphate + D-Glyceraldehyde 3-phosphate <=> D-Erythrose 4-phosphate + D-Xylulose 5-phosphate (R01067, EC 2.2.1.1). Catalysed by transketolase: A4R43_04970, A4R43_17415, A4R43_19800, A4R43_19805.
(9) D-Fructose 6-phosphate <=> alpha-D-Glucose 6-phosphate. alpha-D-Glucose 6-phosphate <=> D-Fructose 6-phosphate (R13199, EC 5.3.1.9). Catalysed by glucose-6-phosphate isomerase: A4R43_04960.
(10) alpha-D-Glucose 6-phosphate <=> beta-D-Glucose 6-phosphate (R02739, EC 5.3.1.9). Catalysed by glucose-6-phosphate isomerase: A4R43_04960.

## Valine/isoleucine biosynthesis, pyruvate => valine / 2-oxobutanoate => isoleucine (module M00019, complete in this genome)
(1) Pyruvate <=> (S)-2-Acetolactate. (S)-2-Acetolactate + CO2 <=> 2 Pyruvate (R00226, EC 2.2.1.6). Catalysed by acetolactate synthase I/II/III large subunit: A4R43_07875, A4R43_12655, A4R43_12745, A4R43_13940, A4R43_20000, A4R43_22715, A4R43_22825, A4R43_32420; acetolactate synthase I/III small subunit: A4R43_19995.
(2) (S)-2-Acetolactate <=> 3-Hydroxy-3-methyl-2-oxobutanoic acid (R05071, EC 1.1.1.86). Catalysed by ketol-acid reductoisomerase: A4R43_19990.
(3) 3-Hydroxy-3-methyl-2-oxobutanoic acid => (R)-2,3-Dihydroxy-3-methylbutanoate. (R)-2,3-Dihydroxy-3-methylbutanoate + NADP+ <=> 3-Hydroxy-3-methyl-2-oxobutanoic acid + NADPH + H+ (R04440, EC 1.1.1.86). Catalysed by ketol-acid reductoisomerase: A4R43_19990.
  Alternative to steps 2-3: (S)-2-Acetolactate => (R)-2,3-Dihydroxy-3-methylbutanoate. (R)-2,3-Dihydroxy-3-methylbutanoate + NADP+ <=> (S)-2-Acetolactate + NADPH + H+ (R04439, EC 1.1.1.86). Catalysed by ketol-acid reductoisomerase: A4R43_19990.
(4) (R)-2,3-Dihydroxy-3-methylbutanoate <=> 3-Methyl-2-oxobutanoic acid. (R)-2,3-Dihydroxy-3-methylbutanoate <=> 3-Methyl-2-oxobutanoic acid + H2O (R04441, EC 4.2.1.9). Catalysed by dihydroxy-acid dehydratase: A4R43_20010, A4R43_24790, A4R43_26345.
(5) 3-Methyl-2-oxobutanoic acid <=> L-Valine. L-Valine + 2-Oxoglutarate <=> 3-Methyl-2-oxobutanoic acid + L-Glutamate (R01214, EC 2.6.1.42). Catalysed by branched-chain amino acid aminotransferase: A4R43_02295, A4R43_17785.
(6) New starting compound: 2-Oxobutanoate <=> (S)-2-Aceto-2-hydroxybutanoate. Pyruvate + 2-Oxobutanoate <=> (S)-2-Aceto-2-hydroxybutanoate + CO2 (R08648, EC 2.2.1.6). Catalysed by acetolactate synthase I/II/III large subunit: A4R43_07875, A4R43_12655, A4R43_12745, A4R43_13940, A4R43_20000, A4R43_22715, A4R43_22825, A4R43_32420; acetolactate synthase I/III small subunit: A4R43_19995.
(7) (S)-2-Aceto-2-hydroxybutanoate <=> (R)-3-Hydroxy-3-methyl-2-oxopentanoate (R05069, EC 1.1.1.86). Catalysed by ketol-acid reductoisomerase: A4R43_19990.
(8) (R)-3-Hydroxy-3-methyl-2-oxopentanoate => (R)-2,3-Dihydroxy-3-methylpentanoate. (R)-2,3-Dihydroxy-3-methylpentanoate + NADP+ <=> (R)-3-Hydroxy-3-methyl-2-oxopentanoate + NADPH + H+ (R05068, EC 1.1.1.86). Catalysed by ketol-acid reductoisomerase: A4R43_19990.
(9) (R)-2,3-Dihydroxy-3-methylpentanoate <=> (S)-3-Methyl-2-oxopentanoic acid. (R)-2,3-Dihydroxy-3-methylpentanoate <=> (S)-3-Methyl-2-oxopentanoic acid + H2O (R05070, EC 4.2.1.9). Catalysed by dihydroxy-acid dehydratase: A4R43_20010, A4R43_24790, A4R43_26345.
(10) (S)-3-Methyl-2-oxopentanoic acid <=> L-Isoleucine. L-Isoleucine + 2-Oxoglutarate <=> (S)-3-Methyl-2-oxopentanoic acid + L-Glutamate (R02199, EC 2.6.1.42). Catalysed by branched-chain amino acid aminotransferase: A4R43_02295, A4R43_17785.

## De novo purine biosynthesis, PRPP + glutamine => IMP (module M00048, complete in this genome)
(1) 5-Phospho-alpha-D-ribose 1-diphosphate + L-Glutamine <=> 5-Phosphoribosylamine. 5-Phosphoribosylamine + Diphosphate + L-Glutamate <=> L-Glutamine + 5-Phospho-alpha-D-ribose 1-diphosphate + H2O (R01072, EC 2.4.2.14). Catalysed by amidophosphoribosyltransferase: A4R43_31930.
(2) 5-Phosphoribosylamine <=> 5'-Phosphoribosylglycinamide. ATP + 5-Phosphoribosylamine + Glycine <=> ADP + Orthophosphate + 5'-Phosphoribosylglycinamide (R04144, EC 6.3.4.13). Catalysed by phosphoribosylamine---glycine ligase: A4R43_31680.
(3) 5'-Phosphoribosylglycinamide <=> 5'-Phosphoribosyl-N-formylglycinamide. 10-Formyltetrahydrofolate + 5'-Phosphoribosylglycinamide <=> Tetrahydrofolate + 5'-Phosphoribosyl-N-formylglycinamide (R04325, EC 2.1.2.2). Catalysed by phosphoribosylglycinamide formyltransferase 1: A4R43_34485.
(4) 5'-Phosphoribosyl-N-formylglycinamide <=> 2-(Formamido)-N1-(5'-phosphoribosyl)acetamidine. ATP + 5'-Phosphoribosyl-N-formylglycinamide + L-Glutamine + H2O <=> ADP + Orthophosphate + 2-(Formamido)-N1-(5'-phosphoribosyl)acetamidine + L-Glutamate (R04463, EC 6.3.5.3). Catalysed by phosphoribosylformylglycinamidine synthase subunit PurS: A4R43_31845; phosphoribosylformylglycinamidine synthase subunit PurQ / glutaminase: A4R43_31850; phosphoribosylformylglycinamidine synthase subunit PurL: A4R43_31865.
(5) 2-(Formamido)-N1-(5'-phosphoribosyl)acetamidine <=> Aminoimidazole ribotide. ATP + 2-(Formamido)-N1-(5'-phosphoribosyl)acetamidine <=> ADP + Orthophosphate + Aminoimidazole ribotide (R04208, EC 6.3.3.1). Catalysed by phosphoribosylformylglycinamidine cyclo-ligase: A4R43_31935.
(6) Aminoimidazole ribotide <=> 5-Carboxyamino-1-(5-phospho-D-ribosyl)imidazole. ATP + Aminoimidazole ribotide + HCO3- <=> ADP + Orthophosphate + 5-Carboxyamino-1-(5-phospho-D-ribosyl)imidazole (R07404, EC 6.3.4.18). Catalysed by 5-(carboxyamino)imidazole ribonucleotide synthase: A4R43_35300.
(7) 5-Carboxyamino-1-(5-phospho-D-ribosyl)imidazole <=> 1-(5-Phospho-D-ribosyl)-5-amino-4-imidazolecarboxylate (R07405, EC 5.4.99.18). Catalysed by 5-(carboxyamino)imidazole ribonucleotide mutase: A4R43_35305.
(8) 1-(5-Phospho-D-ribosyl)-5-amino-4-imidazolecarboxylate <=> 1-(5'-Phosphoribosyl)-5-amino-4-(N-succinocarboxamide)-imidazole. ATP + 1-(5-Phospho-D-ribosyl)-5-amino-4-imidazolecarboxylate + L-Aspartate <=> ADP + Orthophosphate + 1-(5'-Phosphoribosyl)-5-amino-4-(N-succinocarboxamide)-imidazole (R04591, EC 6.3.2.6). Catalysed by phosphoribosylaminoimidazole-succinocarboxamide synthase: A4R43_04510.
(9) 1-(5'-Phosphoribosyl)-5-amino-4-(N-succinocarboxamide)-imidazole <=> 1-(5'-Phosphoribosyl)-5-amino-4-imidazolecarboxamide. 1-(5'-Phosphoribosyl)-5-amino-4-(N-succinocarboxamide)-imidazole <=> Fumarate + 1-(5'-Phosphoribosyl)-5-amino-4-imidazolecarboxamide (R04559, EC 4.3.2.2). Catalysed by adenylosuccinate lyase: A4R43_31775.
(10) 1-(5'-Phosphoribosyl)-5-amino-4-imidazolecarboxamide <=> 1-(5'-Phosphoribosyl)-5-formamido-4-imidazolecarboxamide. 10-Formyltetrahydrofolate + 1-(5'-Phosphoribosyl)-5-amino-4-imidazolecarboxamide <=> Tetrahydrofolate + 1-(5'-Phosphoribosyl)-5-formamido-4-imidazolecarboxamide (R04560, EC 2.1.2.3). Catalysed by phosphoribosylaminoimidazolecarboxamide formyltransferase / IMP cyclohydrolase: purH (A4R43_34490).
(11) 1-(5'-Phosphoribosyl)-5-formamido-4-imidazolecarboxamide <=> IMP. IMP + H2O <=> 1-(5'-Phosphoribosyl)-5-formamido-4-imidazolecarboxamide (R01127, EC 3.5.4.10). Catalysed by phosphoribosylaminoimidazolecarboxamide formyltransferase / IMP cyclohydrolase: purH.

## Glycolysis (Embden-Meyerhof pathway), glucose => pyruvate (module M00001, complete in this genome)
(1) alpha-D-Glucose <=> alpha-D-Glucose 6-phosphate. ATP + alpha-D-Glucose <=> ADP + alpha-D-Glucose 6-phosphate (R01786, EC 2.7.1.2). Catalysed by glucokinase: A4R43_16360, A4R43_26355. Alternatively: Polyphosphate + alpha-D-Glucose <=> Polyphosphate + alpha-D-Glucose 6-phosphate (R02189, EC 2.7.1.63). Catalysed by polyphosphate glucokinase: A4R43_14080.
(2) alpha-D-Glucose 6-phosphate <=> D-Fructose 6-phosphate. Reaction R13199 (A4R43_04960), as in step 9 of module M00004.
(3) D-Fructose 6-phosphate <=> D-Fructose 1,6-bisphosphate. ATP + D-Fructose 6-phosphate <=> ADP + D-Fructose 1,6-bisphosphate (R00756, EC 2.7.1.11). Catalysed by ATP-dependent phosphofructokinase / diphosphate-dependent phosphofructokinase: A4R43_16320.
(4) D-Fructose 1,6-bisphosphate <=> Glycerone phosphate + D-Glyceraldehyde 3-phosphate (R01068, EC 4.1.2.13). Catalysed by fructose-bisphosphate aldolase, class II: A4R43_09130, A4R43_26350, A4R43_31620.
(5) Glycerone phosphate <=> D-Glyceraldehyde 3-phosphate. D-Glyceraldehyde 3-phosphate <=> Glycerone phosphate (R01015, EC 5.3.1.1). Catalysed by triosephosphate isomerase (TIM): A4R43_04925.
(6) D-Glyceraldehyde 3-phosphate <=> 3-Phospho-D-glyceroyl phosphate. D-Glyceraldehyde 3-phosphate + Orthophosphate + NAD+ <=> 3-Phospho-D-glyceroyl phosphate + NADH + H+ (R01061, EC 1.2.1.12). Catalysed by glyceraldehyde 3-phosphate dehydrogenase (phosphorylating): A4R43_04915.
(7) 3-Phospho-D-glyceroyl phosphate <=> 3-Phospho-D-glycerate. ATP + 3-Phospho-D-glycerate <=> ADP + 3-Phospho-D-glyceroyl phosphate (R01512, EC 2.7.2.3). Catalysed by phosphoglycerate kinase: pgk (A4R43_04920).
(8) 3-Phospho-D-glycerate <=> 2-Phospho-D-glycerate. 2-Phospho-D-glycerate <=> 3-Phospho-D-glycerate (R01518, EC 5.4.2.11). Catalysed by 2,3-bisphosphoglycerate-dependent phosphoglycerate mutase: A4R43_32765.
(9) 2-Phospho-D-glycerate <=> Phosphoenolpyruvate. 2-Phospho-D-glycerate <=> Phosphoenolpyruvate + H2O (R00658, EC 4.2.1.11). Catalysed by enolase 1/2/3: eno (A4R43_23920).
(10) Phosphoenolpyruvate <=> Pyruvate. ATP + Pyruvate <=> ADP + Phosphoenolpyruvate (R00200, EC 2.7.1.40). Catalysed by pyruvate kinase: A4R43_16295.

## Histidine biosynthesis, PRPP => histidine (module M00026, complete in this genome)
(1) 5-Phospho-alpha-D-ribose 1-diphosphate <=> 1-(5-Phospho-D-ribosyl)-ATP. 1-(5-Phospho-D-ribosyl)-ATP + Diphosphate <=> ATP + 5-Phospho-alpha-D-ribose 1-diphosphate (R01071, EC 2.4.2.17). Catalysed by ATP phosphoribosyltransferase: A4R43_10860.
(2) 1-(5-Phospho-D-ribosyl)-ATP <=> Phosphoribosyl-AMP. 1-(5-Phospho-D-ribosyl)-ATP + H2O <=> Phosphoribosyl-AMP + Diphosphate (R04035, EC 3.6.1.31). Catalysed by phosphoribosyl-ATP pyrophosphohydrolase: hisE (A4R43_10865).
(3) Phosphoribosyl-AMP <=> 5-(5-Phospho-D-ribosylaminoformimino)-1-(5-phosphoribosyl)-imidazole-4-carboxamide. Phosphoribosyl-AMP + H2O <=> 5-(5-Phospho-D-ribosylaminoformimino)-1-(5-phosphoribosyl)-imidazole-4-carboxamide (R04037, EC 3.5.4.19). Catalysed by phosphoribosyl-AMP cyclohydrolase: A4R43_17255.
(4) 5-(5-Phospho-D-ribosylaminoformimino)-1-(5-phosphoribosyl)-imidazole-4-carboxamide <=> N-(5'-Phospho-D-1'-ribulosylformimino)-5-amino-1-(5''-phospho-D-ribosyl)-4-imidazolecarboxamide (R04640, EC 5.3.1.16). Catalysed by phosphoribosyl isomerase A: A4R43_17300.
(5) N-(5'-Phospho-D-1'-ribulosylformimino)-5-amino-1-(5''-phospho-D-ribosyl)-4-imidazolecarboxamide <=> D-erythro-1-(Imidazol-4-yl)glycerol 3-phosphate. N-(5'-Phospho-D-1'-ribulosylformimino)-5-amino-1-(5''-phospho-D-ribosyl)-4-imidazolecarboxamide + L-Glutamine <=> D-erythro-1-(Imidazol-4-yl)glycerol 3-phosphate + 1-(5'-Phosphoribosyl)-5-amino-4-imidazolecarboxamide + L-Glutamate (R04558, EC 4.3.2.10). Catalysed by imidazole glycerol-phosphate synthase subunit HisF: A4R43_17265; imidazole glycerol-phosphate synthase subunit HisH: A4R43_17305.
(6) D-erythro-1-(Imidazol-4-yl)glycerol 3-phosphate <=> 3-(Imidazol-4-yl)-2-oxopropyl phosphate. D-erythro-1-(Imidazol-4-yl)glycerol 3-phosphate <=> 3-(Imidazol-4-yl)-2-oxopropyl phosphate + H2O (R03457, EC 4.2.1.19). Catalysed by imidazoleglycerol-phosphate dehydratase: A4R43_17445.
(7) 3-(Imidazol-4-yl)-2-oxopropyl phosphate <=> L-Histidinol phosphate. L-Histidinol phosphate + 2-Oxoglutarate <=> 3-(Imidazol-4-yl)-2-oxopropyl phosphate + L-Glutamate (R03243, EC 2.6.1.9). Catalysed by histidinol-phosphate aminotransferase: A4R43_17450, A4R43_27870, A4R43_41555.
(8) L-Histidinol phosphate <=> L-Histidinol. L-Histidinol phosphate + H2O <=> L-Histidinol + Orthophosphate (R03013, EC 3.1.3.15). Catalysed by histidinol-phosphatase: A4R43_35255.
(9) L-Histidinol <=> L-Histidinal. L-Histidinol + NAD+ <=> L-Histidinal + NADH + H+ (R03012, EC 1.1.1.23). Catalysed by histidinol dehydrogenase: A4R43_17460.
(10) L-Histidinal <=> L-Histidine. L-Histidinal + H2O + NAD+ <=> L-Histidine + NADH + H+ (R01163, EC 1.1.1.23). Catalysed by histidinol dehydrogenase: A4R43_17460.

## Lysine biosynthesis, succinyl-DAP pathway, aspartate => lysine (module M00016, complete in this genome)
(1) L-Aspartate <=> 4-Phospho-L-aspartate. ATP + L-Aspartate <=> ADP + 4-Phospho-L-aspartate (R00480, EC 2.7.2.4). Catalysed by aspartate kinase: A4R43_27335.
(2) 4-Phospho-L-aspartate <=> L-Aspartate 4-semialdehyde. L-Aspartate 4-semialdehyde + Orthophosphate + NADP+ <=> 4-Phospho-L-aspartate + NADPH + H+ (R02291, EC 1.2.1.11). Catalysed by aspartate-semialdehyde dehydrogenase: A4R43_27330.
(3) L-Aspartate 4-semialdehyde <=> (2S,4S)-4-Hydroxy-2,3,4,5-tetrahydrodipicolinate. L-Aspartate 4-semialdehyde + Pyruvate <=> (2S,4S)-4-Hydroxy-2,3,4,5-tetrahydrodipicolinate + H2O (R10147, EC 4.3.3.7). Catalysed by 4-hydroxy-tetrahydrodipicolinate synthase: A4R43_06765, A4R43_10160, A4R43_13540, A4R43_41240.
(4) (2S,4S)-4-Hydroxy-2,3,4,5-tetrahydrodipicolinate <=> 2,3,4,5-Tetrahydrodipicolinate. 2,3,4,5-Tetrahydrodipicolinate + NAD+ + H2O <=> (2S,4S)-4-Hydroxy-2,3,4,5-tetrahydrodipicolinate + NADH + H+ (R04198, EC 1.17.1.8). Catalysed by 4-hydroxy-tetrahydrodipicolinate reductase: A4R43_41165. Alternatively: 2,3,4,5-Tetrahydrodipicolinate + NADP+ + H2O <=> (2S,4S)-4-Hydroxy-2,3,4,5-tetrahydrodipicolinate + NADPH + H+ (R04199, EC 1.17.1.8). Catalysed by 4-hydroxy-tetrahydrodipicolinate reductase: A4R43_41165.
(5) 2,3,4,5-Tetrahydrodipicolinate <=> N-Succinyl-2-L-amino-6-oxoheptanedioate. Succinyl-CoA + 2,3,4,5-Tetrahydrodipicolinate + H2O <=> CoA + N-Succinyl-2-L-amino-6-oxoheptanedioate (R04365, EC 2.3.1.117). Catalysed by 2,3,4,5-tetrahydropyridine-2,6-dicarboxylate N-succinyltransferase: A4R43_35535.
(6) N-Succinyl-2-L-amino-6-oxoheptanedioate <=> N-Succinyl-LL-2,6-diaminoheptanedioate. N-Succinyl-LL-2,6-diaminoheptanedioate + 2-Oxoglutarate <=> N-Succinyl-2-L-amino-6-oxoheptanedioate + L-Glutamate (R04475, EC 2.6.1.17). Catalysed by acetylornithine/N-succinyldiaminopimelate aminotransferase: A4R43_14315; N-succinyldiaminopimelate aminotransferase: A4R43_32630.
(7) N-Succinyl-LL-2,6-diaminoheptanedioate <=> LL-2,6-Diaminoheptanedioate. N-Succinyl-LL-2,6-diaminoheptanedioate + H2O <=> Succinate + LL-2,6-Diaminoheptanedioate (R02734, EC 3.5.1.18). Catalysed by succinyl-diaminopimelate desuccinylase: A4R43_00390, A4R43_35545.
(8) LL-2,6-Diaminoheptanedioate <=> meso-2,6-Diaminoheptanedioate (R02735, EC 5.1.1.7). Catalysed by diaminopimelate epimerase: A4R43_16845.
